A KEGG organism pathway
Organism: Pandoraea thiooxydans (Prokaryotes > Bacteria > Betaproteobacteria > Pandoraea)
Projected from a reference pathway through KEGG orthologs, so not all of it need apply to this organism.

## Reaction sequence 1
1) D-Fructose 6-phosphate => D-Glucosamine 6-phosphate. L-Glutamine + D-Fructose 6-phosphate <=> L-Glutamate + D-Glucosamine 6-phosphate (R00768, EC 2.6.1.16). Catalysed by glutamine---fructose-6-phosphate transaminase (isomerizing): ABW99_06895, ABW99_15910.
2) D-Glucosamine 6-phosphate => alpha-D-Glucosamine 1-phosphate. alpha-D-Glucosamine 1-phosphate <=> D-Glucosamine 6-phosphate (R02060, EC 5.4.2.10). Catalysed by phosphoglucosamine mutase: ABW99_11320.
3) alpha-D-Glucosamine 1-phosphate => N-Acetyl-alpha-D-glucosamine 1-phosphate. Acetyl-CoA + alpha-D-Glucosamine 1-phosphate <=> CoA + N-Acetyl-alpha-D-glucosamine 1-phosphate (R05332, EC 2.3.1.157). Catalysed by bifunctional UDP-N-acetylglucosamine pyrophosphorylase / glucosamine-1-phosphate N-acetyltransferase: ABW99_15915.
4) N-Acetyl-alpha-D-glucosamine 1-phosphate => UDP-N-acetyl-alpha-D-glucosamine. UTP + N-Acetyl-alpha-D-glucosamine 1-phosphate <=> Diphosphate + UDP-N-acetyl-alpha-D-glucosamine (R00416, EC 2.7.7.23). Catalysed by bifunctional UDP-N-acetylglucosamine pyrophosphorylase / glucosamine-1-phosphate N-acetyltransferase: ABW99_15915.
5) UDP-N-acetyl-alpha-D-glucosamine => UDP-N-acetyl-3-(1-carboxyvinyl)-D-glucosamine. Phosphoenolpyruvate + UDP-N-acetyl-alpha-D-glucosamine <=> UDP-N-acetyl-3-(1-carboxyvinyl)-D-glucosamine + Orthophosphate (R00660, EC 2.5.1.7). Catalysed by UDP-N-acetylglucosamine 1-carboxyvinyltransferase: ABW99_09235, ABW99_18380.
6) UDP-N-acetyl-3-(1-carboxyvinyl)-D-glucosamine => UDP-N-acetylmuramate. UDP-N-acetylmuramate + NAD+ <=> UDP-N-acetyl-3-(1-carboxyvinyl)-D-glucosamine + NADH + H+ (R03191, EC 1.3.1.98). Catalysed by UDP-N-acetylmuramate dehydrogenase: ABW99_19535. Alternatively: UDP-N-acetylmuramate + NADP+ <=> UDP-N-acetyl-3-(1-carboxyvinyl)-D-glucosamine + NADPH + H+ (R03192, EC 1.3.1.98). Catalysed by UDP-N-acetylmuramate dehydrogenase: ABW99_19535.

## Reaction sequence 2
1) Sedoheptulose 7-phosphate <=> D-glycero-beta-D-manno-Heptose 7-phosphate (R05645, EC 5.3.1.28). Catalysed by D-sedoheptulose 7-phosphate isomerase: ABW99_17720.
2) D-glycero-beta-D-manno-Heptose 7-phosphate => D-glycero-beta-D-manno-Heptose 1,7-bisphosphate. ATP + D-glycero-beta-D-manno-Heptose 7-phosphate <=> ADP + D-glycero-beta-D-manno-Heptose 1,7-bisphosphate (R05646, EC 2.7.1.167). Catalysed by D-glycero-beta-D-manno-heptose-7-phosphate kinase: ABW99_11090.
3) D-glycero-beta-D-manno-Heptose 1,7-bisphosphate => D-glycero-beta-D-manno-Heptose 1-phosphate. D-glycero-beta-D-manno-Heptose 1,7-bisphosphate + H2O <=> D-glycero-beta-D-manno-Heptose 1-phosphate + Orthophosphate (R05647, EC 3.1.3.82). Catalysed by D-glycero-D-manno-heptose 1,7-bisphosphate phosphatase: ABW99_13505.
4) D-glycero-beta-D-manno-Heptose 1-phosphate => ADP-D-glycero-beta-D-manno-heptose. ATP + D-glycero-beta-D-manno-Heptose 1-phosphate <=> Diphosphate + ADP-D-glycero-beta-D-manno-heptose (R05644, EC 2.7.7.70). Catalysed by D-glycero-beta-D-manno-heptose 1-phosphate adenylyltransferase: ABW99_14730.
5) ADP-D-glycero-beta-D-manno-heptose <=> ADP-L-glycero-beta-D-manno-heptose (R05176, EC 5.1.3.20). Catalysed by ADP-L-glycero-D-manno-heptose 6-epimerase: ABW99_11085.

## Reaction sequence 3
1) D-Ribulose 5-phosphate => D-Arabinose 5-phosphate. D-Arabinose 5-phosphate <=> D-Ribulose 5-phosphate (R01530, EC 5.3.1.13). Catalysed by arabinose-5-phosphate isomerase: ABW99_14280.
2) D-Arabinose 5-phosphate => 3-Deoxy-D-manno-octulosonate 8-phosphate. 3-Deoxy-D-manno-octulosonate 8-phosphate + Orthophosphate <=> Phosphoenolpyruvate + D-Arabinose 5-phosphate + H2O (R03254, EC 2.5.1.55). Catalysed by 2-dehydro-3-deoxyphosphooctonate aldolase (KDO 8-P synthase): ABW99_03160.
3) 3-Deoxy-D-manno-octulosonate 8-phosphate => 3-Deoxy-D-manno-octulosonate. 3-Deoxy-D-manno-octulosonate 8-phosphate + H2O <=> 3-Deoxy-D-manno-octulosonate + Orthophosphate (R03350, EC 3.1.3.45). Catalysed by 3-deoxy-D-manno-octulosonate 8-phosphate phosphatase (KDO 8-P phosphatase): ABW99_14285.
4) 3-Deoxy-D-manno-octulosonate => CMP-3-deoxy-D-manno-octulosonate. CTP + 3-Deoxy-D-manno-octulosonate <=> Diphosphate + CMP-3-deoxy-D-manno-octulosonate (R03351, EC 2.7.7.38). Catalysed by 3-deoxy-manno-octulosonate cytidylyltransferase (CMP-KDO synthetase): ABW99_19590.

## Reaction sequence 4
1) D-Glucose 1-phosphate => dTDP-glucose. dTTP + D-Glucose 1-phosphate <=> Diphosphate + dTDP-glucose (R02328, EC 2.7.7.24). Catalysed by glucose-1-phosphate thymidylyltransferase: ABW99_13190.
2) dTDP-glucose => dTDP-4-oxo-6-deoxy-D-glucose. dTDP-glucose <=> dTDP-4-oxo-6-deoxy-D-glucose + H2O (R06513, EC 4.2.1.46). Catalysed by dTDP-glucose 4,6-dehydratase: ABW99_13200.
3) dTDP-4-oxo-6-deoxy-D-glucose <=> dTDP-4-dehydro-beta-L-rhamnose (R06514, EC 5.1.3.13). Catalysed by dTDP-4-dehydrorhamnose 3,5-epimerase: ABW99_13185.
4) dTDP-4-dehydro-beta-L-rhamnose => dTDP-L-rhamnose. dTDP-L-rhamnose + NADP+ <=> dTDP-4-dehydro-beta-L-rhamnose + NADPH + H+ (R02777, EC 1.1.1.133). Catalysed by dTDP-4-dehydrorhamnose reductase: ABW99_09060, ABW99_13195.

## Reaction sequence 5
1) UDP-N-acetyl-alpha-D-glucosamine => UDP-N-acetyl-2-amino-2-deoxy-D-glucuronate. UDP-N-acetyl-alpha-D-glucosamine + 2 NAD+ + H2O <=> UDP-N-acetyl-2-amino-2-deoxy-D-glucuronate + 2 NADH + 2 H+ (R00421, EC 1.1.1.136). Catalysed by UDP-N-acetyl-D-glucosamine/UDP-N-acetyl-D-galactosamine dehydrogenase: ABW99_13160.
2) UDP-N-acetyl-2-amino-2-deoxy-D-glucuronate <=> UDP-N-acetyl-D-galactosaminuronic acid (R08706, EC 5.1.3.45). Catalysed by UDP-N-acetylglucosamine/UDP-N-acetyl-alpha-D-glucosaminouronate 4-epimerase: ABW99_13155.
3) From the substrate of step 1: UDP-N-acetyl-alpha-D-glucosamine <=> UDP-N-acetyl-D-galactosamine (R00418, EC 5.1.3.7). Catalysed by UDP-N-acetylglucosamine/UDP-N-acetyl-alpha-D-glucosaminouronate 4-epimerase: ABW99_13155.
4) UDP-N-acetyl-D-galactosamine => UDP-N-acetyl-D-galactosaminuronic acid. UDP-N-acetyl-D-galactosamine + 2 NAD+ + H2O <=> UDP-N-acetyl-D-galactosaminuronic acid + 2 NADH + 2 H+ (R06894, EC 1.1.1.-). Catalysed by UDP-N-acetyl-D-glucosamine/UDP-N-acetyl-D-galactosamine dehydrogenase: ABW99_13160.

## Reaction sequence 6
1) 1,6-Anhydro-N-acetyl-beta-muramate => N-Acetylmuramic acid 6-phosphate. ATP + 1,6-Anhydro-N-acetyl-beta-muramate + H2O <=> ADP + N-Acetylmuramic acid 6-phosphate (R12755, EC 2.7.1.170). Catalysed by anhydro-N-acetylmuramic acid kinase: ABW99_13735.
2) N-Acetylmuramic acid 6-phosphate => N-Acetylmuramate. N-Acetylmuramic acid 6-phosphate + H2O <=> N-Acetylmuramate + Orthophosphate (R11785, EC 3.1.3.105). Catalysed by N-acetyl-D-muramate 6-phosphate phosphatase: ABW99_11165.
3) N-Acetylmuramate => N-Acetylmuramic acid alpha-1-phosphate. N-Acetylmuramate + ATP <=> N-Acetylmuramic acid alpha-1-phosphate + ADP (R11024, EC 2.7.1.221). Catalysed by N-acetylmuramate 1-kinase: ABW99_13550.
4) N-Acetylmuramic acid alpha-1-phosphate => UDP-N-acetylmuramate. N-Acetylmuramic acid alpha-1-phosphate + UTP <=> UDP-N-acetylmuramate + Diphosphate (R11025, EC 2.7.7.99). Catalysed by N-acetyl-alpha-D-muramate 1-phosphate uridylyltransferase: ABW99_13555.

## Reaction sequence 7
1) alpha-D-Glucose => alpha-D-Glucose 6-phosphate. ATP + alpha-D-Glucose <=> ADP + alpha-D-Glucose 6-phosphate (R01786, EC 2.7.1.2). Catalysed by glucokinase: ABW99_20025.
2) alpha-D-Glucose 6-phosphate => D-Glucose 1-phosphate. D-Glucose 1-phosphate <=> alpha-D-Glucose 6-phosphate (R00959, EC 5.4.2.2). Catalysed by phosphoglucomutase: ABW99_07000; phosphomannomutase / phosphoglucomutase: ABW99_13130.
3) D-Glucose 1-phosphate => UDP-glucose. UTP + D-Glucose 1-phosphate <=> Diphosphate + UDP-glucose (R00289, EC 2.7.7.9). Catalysed by UTP--glucose-1-phosphate uridylyltransferase: ABW99_00510, ABW99_05005, ABW99_10620.

## Reaction sequence 8
1) D-Fructose 6-phosphate <=> D-Mannose 6-phosphate. D-Mannose 6-phosphate <=> D-Fructose 6-phosphate (R00772, EC 5.3.1.8). Catalysed by mannose-1-phosphate guanylyltransferase / mannose-6-phosphate isomerase: ABW99_12460.
2) D-Mannose 6-phosphate <=> D-Mannose 1-phosphate (R01818, EC 5.4.2.8). Catalysed by phosphomannomutase / phosphoglucomutase: ABW99_13130.
3) D-Mannose 1-phosphate => GDP-mannose. GTP + D-Mannose 1-phosphate <=> Diphosphate + GDP-mannose (R00885, EC 2.7.7.13). Catalysed by mannose-1-phosphate guanylyltransferase / mannose-6-phosphate isomerase: ABW99_12460.

## Reaction sequence 9 (genes listed for only part of it)
1) Sedoheptulose 7-phosphate <=> D-glycero-alpha-D-manno-Heptose 7-phosphate (R09769, EC 5.3.1.28). Catalysed by D-sedoheptulose 7-phosphate isomerase: ABW99_17720.
2) D-glycero-alpha-D-manno-Heptose 7-phosphate => D-glycero-alpha-D-manno-Heptose 1,7-bisphosphate. Reaction R09770. No gene is listed for this step.
3) D-glycero-alpha-D-manno-Heptose 1,7-bisphosphate => D-glycero-alpha-D-manno-Heptose 1-phosphate. D-glycero-alpha-D-manno-Heptose 1,7-bisphosphate + H2O <=> D-glycero-alpha-D-manno-Heptose 1-phosphate + Orthophosphate (R09771, EC 3.1.3.83). Catalysed by D-glycero-D-manno-heptose 1,7-bisphosphate phosphatase: ABW99_13505.
4) D-glycero-alpha-D-manno-Heptose 1-phosphate => GDP-D-glycero-alpha-D-manno-heptose. Reaction R09772. No gene is listed for this step.

## Further reactions
UDP-N-acetyl-alpha-D-glucosamine => UDP-2-acetamido-4-dehydro-2,6-dideoxyglucose. UDP-N-acetyl-alpha-D-glucosamine <=> UDP-2-acetamido-4-dehydro-2,6-dideoxyglucose + H2O (R10266, EC 4.2.1.135). Catalysed by UDP-N-acetylglucosamine 4,6-dehydratase: ABW99_13135.
CDP-4-dehydro-6-deoxy-D-glucose => CDP-4-dehydro-3,6-dideoxy-D-glucose. CDP-4-dehydro-3,6-dideoxy-D-glucose + NAD+ + H2O <=> CDP-4-dehydro-6-deoxy-D-glucose + NADH + H+ (R03391, EC 1.17.1.1). Catalysed by CDP-4-dehydro-6-deoxyglucose reductase, E3: ABW99_15050, ABW99_19790.
CDP-4-dehydro-6-deoxy-D-glucose => CDP-4-dehydro-3,6-dideoxy-D-glucose. CDP-4-dehydro-3,6-dideoxy-D-glucose + NADP+ + H2O <=> CDP-4-dehydro-6-deoxy-D-glucose + NADPH + H+ (R03392, EC 1.17.1.1). Catalysed by CDP-4-dehydro-6-deoxyglucose reductase, E3: ABW99_15050, ABW99_19790.
UDP-glucose => UDP-glucuronate. UDP-glucose + H2O + 2 NAD+ <=> UDP-glucuronate + 2 NADH + 2 H+ (R00286, EC 1.1.1.22). Catalysed by UDPglucose 6-dehydrogenase: ABW99_11095.
UDP-N-acetyl-alpha-D-glucosamine <=> UDP-N-acetyl-D-mannosamine (R00420, EC 5.1.3.14). Catalysed by UDP-N-acetylglucosamine 2-epimerase (non-hydrolysing): ABW99_06880.
UDP-glucose <=> UDP-alpha-D-galactose (R00291, EC 5.1.3.2). Catalysed by UDP-glucose 4-epimerase: ABW99_07520.
alpha-D-Glucose 6-phosphate <=> D-Fructose 6-phosphate (R13199, EC 5.3.1.9). Catalysed by glucose-6-phosphate isomerase: ABW99_07010.
N-Acetyl-D-glucosamine => N-Acetyl-alpha-D-glucosamine 1-phosphate. N-Acetyl-D-glucosamine + ATP <=> N-Acetyl-alpha-D-glucosamine 1-phosphate + ADP (R08968, EC 2.7.1.162, 2.7.1.-). Catalysed by N-acetylmuramate 1-kinase: ABW99_13550.

This pathway is Biosynthesis of nucleotide sugars - Pandoraea thiooxydans.
KEGG pathway ptx01250
Class: Pathway map

## Modules complete in this genome
CMP-KDO biosynthesis, ribulose-5P => CMP-KDO (M00063)
ADP-LDmanHep biosynthesis, sedoheptulose-7P => ADP-LDmanHep (M00064)
UDP-Glc biosynthesis, Glc => UDP-Glc (M00549)
dTDP-L-Rha biosynthesis, Glc-1P => dTDP-L-Rha (M00793)
UDP-GlcNAc biosynthesis, prokaryotes, Fru-6P => UDP-GlcNAc (M00909)
UDP-MurNAc biosynthesis, Fru-6P => UDP-MurNAc (M00995)
UDP-GalNAcA biosynthesis, UDP-GlcNAc => UDP-GalNAcA (M01036)
UDP-MurNAc biosynthesis, anhMurNAc => UDP-MurNAc (M00996)
GDP-Man biosynthesis, Fru-6P => GDP-Man (M01000)
